# Metabolic pathways - Yersinia pseudotuberculosis IP 32953 (serotype 1) (part 5 of 9)
KEGG pathway ypo01100
Organism: Yersinia pseudotuberculosis IP 32953 (serotype 1) (Prokaryotes > Bacteria > Enterobacteria > Yersinia)
The steps and any description are KEGG's general ones. This genome's genes are matched to them by orthology.

GDP-Man biosynthesis, Fru-6P => GDP-Man (module M01000, complete in this genome)
3) D-Mannose 1-phosphate <=> GDP-mannose. GTP + D-Mannose 1-phosphate <=> Diphosphate + GDP-mannose (R00885, EC 2.7.7.13). Catalysed by mannose-1-phosphate guanylyltransferase: BZ17_1537.

Cysteine biosynthesis, serine => cysteine (module M00021, complete in this genome)
1) L-Serine <=> O-Acetyl-L-serine. L-Serine + Acetyl-CoA <=> O-Acetyl-L-serine + CoA (R00586, EC 2.3.1.30). Catalysed by serine O-acetyltransferase: cysE (BZ17_2530).
2) O-Acetyl-L-serine + Hydrogen sulfide <=> L-Cysteine. O-Acetyl-L-serine + Hydrogen sulfide <=> L-Cysteine + Acetate (R00897, EC 2.5.1.47). Catalysed by cysteine synthase: BZ17_1578, cysK (BZ17_3916).

Glutathione biosynthesis, glutamate => glutathione (module M00118, complete in this genome)
1) L-Glutamate <=> gamma-L-Glutamyl-L-cysteine. ATP + L-Glutamate + L-Cysteine <=> ADP + Orthophosphate + gamma-L-Glutamyl-L-cysteine (R00894, EC 6.3.2.2). Catalysed by glutamate---cysteine ligase: gshA (BZ17_1722).
2) gamma-L-Glutamyl-L-cysteine <=> Glutathione. ATP + gamma-L-Glutamyl-L-cysteine + Glycine <=> ADP + Orthophosphate + Glutathione (R00497, EC 6.3.2.3). Catalysed by glutathione synthase: gshB (BZ17_3403).

Phosphate acetyltransferase-acetate kinase pathway, acetyl-CoA => acetate (module M00579, complete in this genome)
1) Acetyl-CoA <=> Acetyl phosphate. Acetyl-CoA + Orthophosphate <=> CoA + Acetyl phosphate (R00230, EC 2.3.1.8). Catalysed by phosphate acetyltransferase: pta (BZ17_4041).
2) Acetyl phosphate <=> Acetate. ATP + Acetate <=> ADP + Acetyl phosphate (R00315, EC 2.7.2.1). Catalysed by acetate kinase: ackA (BZ17_4042).

Glycogen degradation, glycogen => glucose-6P (module M00855, complete in this genome)
1) Starch <=> D-Glucose 1-phosphate. Starch + Orthophosphate <=> Amylose + D-Glucose 1-phosphate (R02111, EC 2.4.1.1). Catalysed by glycogen phosphorylase: glgP (BZ17_2802), glgP (BZ17_2810); 4-alpha-glucanotransferase: malQ (BZ17_2811); glycogen debranching enzyme: glgX (BZ17_2799).
2) D-Glucose 1-phosphate <=> D-Glucose 6-phosphate (R08639, EC 5.4.2.2). Catalysed by phosphoglucomutase: pgm (BZ17_3705).

Proline degradation, proline => glutamate (module M00970, complete in this genome)
1) L-Proline <=> (S)-1-Pyrroline-5-carboxylate. L-Proline + Quinone <=> (S)-1-Pyrroline-5-carboxylate + Hydroquinone (R01253, EC 1.5.5.2). Catalysed by RHH-type transcriptional regulator, proline utilization regulon repressor / proline dehydrogenase / delta 1-pyrroline-5-carboxylate dehydrogenase: BZ17_778.
2) (S)-1-Pyrroline-5-carboxylate <=> L-Glutamate 5-semialdehyde. L-Glutamate 5-semialdehyde <=> (S)-1-Pyrroline-5-carboxylate + H2O (R03314). Non-enzymatic.
3) L-Glutamate 5-semialdehyde <=> L-Glutamate. L-Glutamate 5-semialdehyde + NADP+ + H2O <=> L-Glutamate + NADPH + H+ (R13148, EC 1.2.1.88). Catalysed by RHH-type transcriptional regulator, proline utilization regulon repressor / proline dehydrogenase / delta 1-pyrroline-5-carboxylate dehydrogenase: BZ17_778.

GDP-L-Fuc biosynthesis, GDP-Man => GDP-L-Fuc (module M01016, complete in this genome)
1) GDP-mannose <=> GDP-4-dehydro-6-deoxy-D-mannose. GDP-mannose <=> GDP-4-dehydro-6-deoxy-D-mannose + H2O (R00888, EC 4.2.1.47). Catalysed by GDPmannose 4,6-dehydratase: gmd (BZ17_1539).
2) GDP-4-dehydro-6-deoxy-D-mannose <=> GDP-L-fucose. GDP-L-fucose + NADP+ <=> GDP-4-dehydro-6-deoxy-D-mannose + NADPH + H+ (R05692, EC 1.1.1.271). Catalysed by GDP-L-fucose synthase: fcl (BZ17_1538).

UDP-ManNAcA biosynthesis, UDP-GlcNAc => UDP-ManNAcA (module M01014, complete in this genome)
1) UDP-N-acetyl-alpha-D-glucosamine <=> UDP-N-acetyl-D-mannosamine (R00420, EC 5.1.3.14). Catalysed by UDP-N-acetylglucosamine 2-epimerase (non-hydrolysing): BZ17_2419.
2) UDP-N-acetyl-D-mannosamine <=> UDP-N-acetyl-D-mannosaminouronate. UDP-N-acetyl-D-mannosamine + 2 NAD+ + H2O <=> UDP-N-acetyl-D-mannosaminouronate + 2 NADH + 2 H+ (R03317, EC 1.1.1.336). Catalysed by UDP-N-acetyl-D-mannosaminuronic acid dehydrogenase: BZ17_2418.

Reductive pentose phosphate cycle (Calvin cycle) (module M00165, partly present)
1) CO2 + D-Ribulose 1,5-bisphosphate <=> 3-Phospho-D-glycerate. Reaction R00024. No gene is listed for this step.
2) 3-Phospho-D-glycerate <=> 3-Phospho-D-glyceroyl phosphate. Reaction R01512 (BZ17_3415), as in step 7 of module M00001.
3) 3-Phospho-D-glyceroyl phosphate <=> D-Glyceraldehyde 3-phosphate. Reaction R01061 (gap), as in step 6 of module M00001.
4) D-Glyceraldehyde 3-phosphate <=> Glycerone phosphate. Reaction R01015 (tpiA), as in step 5 of module M00001.
5) D-Glyceraldehyde 3-phosphate + Glycerone phosphate <=> D-Fructose 1,6-bisphosphate. Reaction R01068 (BZ17_2782, fbaA), as in step 4 of module M00001.
6) D-Fructose 1,6-bisphosphate <=> D-Fructose 6-phosphate. Reaction R00762 (glpX, BZ17_2109), as in step 8 of module M00003.
7) D-Fructose 6-phosphate + D-Glyceraldehyde 3-phosphate <=> D-Erythrose 4-phosphate + D-Xylulose 5-phosphate. Reaction R01067 (BZ17_1739, BZ17_1740, tkt), as in step 8 of module M00004.
8) D-Erythrose 4-phosphate + Glycerone phosphate <=> Sedoheptulose 1,7-bisphosphate. Sedoheptulose 1,7-bisphosphate <=> Glycerone phosphate + D-Erythrose 4-phosphate (R01829, EC 4.1.2.13). Catalysed by fructose-bisphosphate aldolase, class II: BZ17_2782, fbaA.
9) From the product of step 7: D-Erythrose 4-phosphate + D-Fructose 6-phosphate <=> Sedoheptulose 7-phosphate + D-Glyceraldehyde 3-phosphate. Reaction R08575 (tal), as in step 7 of module M00004.
10) From the product of step 8: Sedoheptulose 1,7-bisphosphate <=> Sedoheptulose 7-phosphate. Reaction R01845. No gene is listed for this step.
11) Sedoheptulose 7-phosphate + D-Glyceraldehyde 3-phosphate <=> D-Ribose 5-phosphate + D-Xylulose 5-phosphate. Reaction R01641 (BZ17_1739, BZ17_1740, tkt), as in step 6 of module M00004.
12) D-Ribose 5-phosphate <=> D-Ribulose 5-phosphate. Reaction R01056 (rpiA, rpiB), as in step 5 of module M00004.
13) From the product of step 11: D-Xylulose 5-phosphate <=> D-Ribulose 5-phosphate. Reaction R01529 (rpe), as in step 4 of module M00004.
14) D-Ribulose 5-phosphate <=> D-Ribulose 1,5-bisphosphate. ATP + D-Ribulose 5-phosphate <=> ADP + D-Ribulose 1,5-bisphosphate (R01523, EC 2.7.1.19). Catalysed by phosphoribulokinase: BZ17_2861.

Reductive citrate cycle (Arnon-Buchanan cycle) (module M00173, partly present)
1) Acetyl-CoA <=> Pyruvate. Reaction R01196 (nifJ), as in the alternative to steps 1-3 of module M00307. Alternatively: Reaction R10866 (nifJ), as in the alternative to steps 1-3 of module M00307.
2) Pyruvate <=> Phosphoenolpyruvate. ATP + Pyruvate + H2O <=> AMP + Phosphoenolpyruvate + Orthophosphate (R00199, EC 2.7.9.2). Catalysed by pyruvate, water dikinase: ppsA (BZ17_136).
3) Phosphoenolpyruvate <=> Oxaloacetate. Orthophosphate + Oxaloacetate <=> H2O + Phosphoenolpyruvate + CO2 (R00345, EC 4.1.1.31). Catalysed by phosphoenolpyruvate carboxylase: BZ17_2488.
4) Oxaloacetate <=> (S)-Malate. Reaction R00342 (mdh), as in step 10 of module M00009.
5) (S)-Malate <=> Fumarate. Reaction R01082 (fumA, fumC), as in step 9 of module M00009.
6) Fumarate <=> Succinate. Reaction R02164 (sdhA, sdhB, sdhC, sdhD, frdA, frdB, frdC, frdD), as in step 8 of module M00009.
7) Succinate <=> Succinyl-CoA. Reaction R00405 (sucD, sucC), as in step 7 of module M00009.
8) Succinyl-CoA <=> 2-Oxoglutarate. Reaction R01197. No gene is listed for this step.
9) 2-Oxoglutarate <=> Isocitrate. Reaction R00267 (icd), as in step 3 of module M00009.
10) Isocitrate <=> cis-Aconitate. Reaction R01900 (acnA, acnB), as in step 2 of module M00009.
11) cis-Aconitate <=> Citrate. Reaction R01325 (acnA, acnB), as in step 2 of module M00009.
12) Citrate <=> (3S)-Citryl-CoA. Reaction R01322. No gene is listed for this step.
13) (3S)-Citryl-CoA <=> Oxaloacetate + Acetyl-CoA. Reaction R00354. No gene is listed for this step.

C5 isoprenoid biosynthesis, non-mevalonate pathway (module M00096, partly present)
1) D-Glyceraldehyde 3-phosphate + Pyruvate <=> 1-Deoxy-D-xylulose 5-phosphate. Pyruvate + D-Glyceraldehyde 3-phosphate <=> 1-Deoxy-D-xylulose 5-phosphate + CO2 (R05636, EC 2.2.1.7). Catalysed by 1-deoxy-D-xylulose-5-phosphate synthase: dxs (BZ17_1607).
2) 1-Deoxy-D-xylulose 5-phosphate <=> 2-C-Methyl-D-erythritol 4-phosphate. 2-C-Methyl-D-erythritol 4-phosphate + NADP+ <=> 1-Deoxy-D-xylulose 5-phosphate + NADPH + H+ (R05688, EC 1.1.1.267). Catalysed by 1-deoxy-D-xylulose-5-phosphate reductoisomerase: dxr (BZ17_3622).
3) 2-C-Methyl-D-erythritol 4-phosphate <=> 4-(Cytidine 5'-diphospho)-2-C-methyl-D-erythritol. 2-C-Methyl-D-erythritol 4-phosphate + CTP <=> 4-(Cytidine 5'-diphospho)-2-C-methyl-D-erythritol + Diphosphate (R05633, EC 2.7.7.60). Catalysed by 2-C-methyl-D-erythritol 4-phosphate cytidylyltransferase: ispD (BZ17_1786).
4) 4-(Cytidine 5'-diphospho)-2-C-methyl-D-erythritol <=> 2-Phospho-4-(cytidine 5'-diphospho)-2-C-methyl-D-erythritol. 4-(Cytidine 5'-diphospho)-2-C-methyl-D-erythritol + ATP <=> 2-Phospho-4-(cytidine 5'-diphospho)-2-C-methyl-D-erythritol + ADP (R05634, EC 2.7.1.148). Catalysed by 4-diphosphocytidyl-2-C-methyl-D-erythritol kinase: ispE (BZ17_465).
5) 2-Phospho-4-(cytidine 5'-diphospho)-2-C-methyl-D-erythritol <=> 2-C-Methyl-D-erythritol 2,4-cyclodiphosphate. 2-Phospho-4-(cytidine 5'-diphospho)-2-C-methyl-D-erythritol <=> 2-C-Methyl-D-erythritol 2,4-cyclodiphosphate + CMP (R05637, EC 4.6.1.12). Catalysed by 2-C-methyl-D-erythritol 2,4-cyclodiphosphate synthase: ispF (BZ17_1785).
6) 2-C-Methyl-D-erythritol 2,4-cyclodiphosphate <=> 1-Hydroxy-2-methyl-2-butenyl 4-diphosphate. 2-C-Methyl-D-erythritol 2,4-cyclodiphosphate + 2 Reduced ferredoxin <=> 1-Hydroxy-2-methyl-2-butenyl 4-diphosphate + H2O + 2 Oxidized ferredoxin (R08689, EC 1.17.7.1). Catalysed by (E)-4-hydroxy-3-methylbut-2-enyl-diphosphate synthase: ispG (BZ17_3789). Alternatively: 1-Hydroxy-2-methyl-2-butenyl 4-diphosphate + H2O + Oxidized flavodoxin <=> 2-C-Methyl-D-erythritol 2,4-cyclodiphosphate + Reduced flavodoxin (R10859, EC 1.17.7.3). Catalysed by (E)-4-hydroxy-3-methylbut-2-enyl-diphosphate synthase: ispG.
7) 1-Hydroxy-2-methyl-2-butenyl 4-diphosphate <=> Isopentenyl diphosphate. 1-Hydroxy-2-methyl-2-butenyl 4-diphosphate + 2 Reduced ferredoxin + 2 H+ <=> Isopentenyl diphosphate + 2 Oxidized ferredoxin + H2O (R05884, EC 1.17.7.4). Catalysed by 4-hydroxy-3-methylbut-2-en-1-yl diphosphate reductase: ispH (BZ17_1936).
8) Isopentenyl diphosphate <=> Dimethylallyl diphosphate. Reaction R01123. No gene is listed for this step.

Pimeloyl-ACP biosynthesis, BioC-BioH pathway, malonyl-ACP => pimeloyl-ACP (module M00572, partly present)
1) Malonyl-[acyl-carrier protein] <=> Malonyl-[acp] methyl ester. S-Adenosyl-L-methionine + Malonyl-[acyl-carrier protein] <=> S-Adenosyl-L-homocysteine + Malonyl-[acp] methyl ester (R09543, EC 2.1.1.197). Catalysed by malonyl-CoA O-methyltransferase: bioC (BZ17_1344).
2) Malonyl-[acp] methyl ester <=> 3-Ketoglutaryl-[acp] methyl ester. Malonyl-[acp] methyl ester + Malonyl-[acyl-carrier protein] <=> 3-Ketoglutaryl-[acp] methyl ester + CO2 + Acyl-carrier protein (R10115, EC 2.3.1.179, 2.3.1.41). Catalysed by 3-oxoacyl-[acyl-carrier-protein] synthase I: BZ17_1043, fabB; 3-oxoacyl-[acyl-carrier-protein] synthase II: fabF.
3) 3-Ketoglutaryl-[acp] methyl ester <=> 3-Hydroxyglutaryl-[acp] methyl ester. 3-Ketoglutaryl-[acp] methyl ester + NADPH + H+ <=> 3-Hydroxyglutaryl-[acp] methyl ester + NADP+ (R10116, EC 1.1.1.100). Catalysed by 3-oxoacyl-[acyl-carrier protein] reductase: BZ17_1042, fabG.
4) 3-Hydroxyglutaryl-[acp] methyl ester <=> Enoylglutaryl-[acp] methyl ester. 3-Hydroxyglutaryl-[acp] methyl ester <=> Enoylglutaryl-[acp] methyl ester + H2O (R10117, EC 4.2.1.59). Catalysed by 3-hydroxyacyl-[acyl-carrier-protein] dehydratase: BZ17_1044, fabZ.
5) Enoylglutaryl-[acp] methyl ester <=> Glutaryl-[acp] methyl ester. Reaction R10118. No gene is listed for this step.
6) Glutaryl-[acp] methyl ester <=> 3-Ketopimeloyl-[acp] methyl ester. Glutaryl-[acp] methyl ester + Malonyl-[acyl-carrier protein] <=> 3-Ketopimeloyl-[acp] methyl ester + CO2 + Acyl-carrier protein (R10119, EC 2.3.1.179, 2.3.1.41). Catalysed by 3-oxoacyl-[acyl-carrier-protein] synthase I: BZ17_1043, fabB; 3-oxoacyl-[acyl-carrier-protein] synthase II: fabF.
7) 3-Ketopimeloyl-[acp] methyl ester <=> 3-Hydroxypimeloyl-[acp] methyl ester. 3-Ketopimeloyl-[acp] methyl ester + NADPH + H+ <=> 3-Hydroxypimeloyl-[acp] methyl ester + NADP+ (R10120, EC 1.1.1.100). Catalysed by 3-oxoacyl-[acyl-carrier protein] reductase: BZ17_1042, fabG.
8) 3-Hydroxypimeloyl-[acp] methyl ester <=> Enoylpimeloyl-[acp] methyl ester. 3-Hydroxypimeloyl-[acp] methyl ester <=> Enoylpimeloyl-[acp] methyl ester + H2O (R10121, EC 4.2.1.59). Catalysed by 3-hydroxyacyl-[acyl-carrier-protein] dehydratase: BZ17_1044, fabZ.
9) Enoylpimeloyl-[acp] methyl ester <=> Pimeloyl-[acyl-carrier protein] methyl ester. Reaction R10122. No gene is listed for this step.
10) Pimeloyl-[acyl-carrier protein] methyl ester <=> Pimeloyl-[acyl-carrier protein]. Pimeloyl-[acyl-carrier protein] methyl ester + H2O <=> Pimeloyl-[acyl-carrier protein] + Methanol (R09725, EC 3.1.1.85). Catalysed by pimeloyl-[acyl-carrier protein] methyl ester esterase: bioH (BZ17_2814).

CDP-Tyv biosynthesis, Glc-1P => CDP-Par => CDP-Tyv (module M01029, partly present)
1) D-Glucose 1-phosphate <=> CDP-glucose. CTP + D-Glucose 1-phosphate <=> Diphosphate + CDP-glucose (R00956, EC 2.7.7.33). Catalysed by glucose-1-phosphate cytidylyltransferase: rfbF (BZ17_1549).
2) CDP-glucose <=> CDP-4-dehydro-6-deoxy-D-glucose. CDP-glucose <=> CDP-4-dehydro-6-deoxy-D-glucose + H2O (R02426, EC 4.2.1.45). Catalysed by CDP-glucose 4,6-dehydratase: rfbG (BZ17_1548).
3) CDP-4-dehydro-6-deoxy-D-glucose <=> CDP-4-dehydro-3,6-dideoxy-D-glucose. CDP-4-dehydro-3,6-dideoxy-D-glucose + NAD+ + H2O <=> CDP-4-dehydro-6-deoxy-D-glucose + NADH + H+ (R03391, EC 1.17.1.1). Catalysed by CDP-4-dehydro-6-deoxyglucose reductase, E3: ascD (BZ17_1550); CDP-4-dehydro-6-deoxyglucose reductase, E1: ddhC (BZ17_1547). Alternatively: CDP-4-dehydro-3,6-dideoxy-D-glucose + NADP+ + H2O <=> CDP-4-dehydro-6-deoxy-D-glucose + NADPH + H+ (R03392, EC 1.17.1.1). Catalysed by CDP-4-dehydro-6-deoxyglucose reductase, E3: ascD; CDP-4-dehydro-6-deoxyglucose reductase, E1: ddhC.
4) CDP-4-dehydro-3,6-dideoxy-D-glucose <=> CDP-3,6-dideoxy-D-glucose. CDP-3,6-dideoxy-D-glucose + NADP+ <=> CDP-4-dehydro-3,6-dideoxy-D-glucose + NADPH + H+ (R04265, EC 1.1.1.342). Catalysed by CDP-paratose synthetase: BZ17_1546.
5) CDP-3,6-dideoxy-D-glucose <=> CDP-3,6-dideoxy-D-mannose. Reaction R04266. No gene is listed for this step.

Methylcitrate cycle (module M00982, partly present)
1) Oxaloacetate + Propanoyl-CoA <=> 2-Methylcitrate. Reaction R00931. No gene is listed for this step.
2) 2-Methylcitrate <=> 2-Methyl-trans-aconitate. Reaction R11263. No gene is listed for this step.
3) 2-Methyl-trans-aconitate <=> (Z)-But-2-ene-1,2,3-tricarboxylate. Reaction R11264. No gene is listed for this step.
4) (Z)-But-2-ene-1,2,3-tricarboxylate <=> (2S,3R)-3-Hydroxybutane-1,2,3-tricarboxylate. (2S,3R)-3-Hydroxybutane-1,2,3-tricarboxylate <=> (Z)-But-2-ene-1,2,3-tricarboxylate + H2O (R04425, EC 4.2.1.99). Catalysed by aconitate hydratase 2 / 2-methylisocitrate dehydratase: acnB; aconitate hydratase A / 2-methylisocitrate dehydratase: acnA.
5) (2S,3R)-3-Hydroxybutane-1,2,3-tricarboxylate <=> Succinate. (2S,3R)-3-Hydroxybutane-1,2,3-tricarboxylate <=> Pyruvate + Succinate (R00409, EC 4.1.3.30). Catalysed by isocitrate/methylisocitrate lyase: aceA.
6) Succinate <=> Fumarate. Reaction R02164 (sdhA, sdhB, sdhC, sdhD, frdA, frdB, frdC, frdD), as in step 8 of module M00009.
7) Fumarate <=> (S)-Malate. Reaction R01082 (fumA, fumC), as in step 9 of module M00009.
8) (S)-Malate <=> Oxaloacetate. Reaction R00342 (mdh), as in step 10 of module M00009.

Adenine ribonucleotide degradation, AMP => Urate (module M00958, partly present)
1) AMP <=> IMP. Reaction R00181. No gene is listed for this step.
2) IMP <=> Inosine. IMP + H2O <=> Inosine + Orthophosphate (R01126, EC 3.1.3.5, 3.1.3.-). Catalysed by 5'-nucleotidase: BZ17_1421; 5'/3'-nucleotidase: surE (BZ17_1783); 5'-nucleotidase / UDP-sugar diphosphatase: BZ17_1530; GMP/IMP 5'-nucleotidase: BZ17_2826.
3) From the substrate of step 1: AMP <=> Adenosine. AMP + H2O <=> Adenosine + Orthophosphate (R00183, EC 3.1.3.5). Catalysed by 5'-nucleotidase: BZ17_1421; 5'/3'-nucleotidase: surE; 5'-nucleotidase / UDP-sugar diphosphatase: BZ17_1530.
4) Adenosine <=> Inosine. Adenosine + H2O <=> Inosine + Ammonia (R01560, EC 3.5.4.4). Catalysed by adenosine deaminase: add (BZ17_282); purine-nucleoside/S-methyl-5'-thioadenosine phosphorylase / adenosine deaminase: BZ17_1704.
5) Inosine <=> Hypoxanthine. Inosine + Orthophosphate <=> Hypoxanthine + alpha-D-Ribose 1-phosphate (R01863, EC 2.4.2.1). Catalysed by purine-nucleoside phosphorylase: xapA (BZ17_1326); purine-nucleoside phosphorylase: deoD (BZ17_1975); purine-nucleoside/S-methyl-5'-thioadenosine phosphorylase / adenosine deaminase: BZ17_1704; purine/pyrimidine-nucleoside phosphorylase: BZ17_1635.
6) Hypoxanthine <=> Xanthine. Reaction R01768 or R01769. No gene is listed for this step.
7) Xanthine <=> Urate. Reaction R02103 or R02107. No gene is listed for this step.

GABA (gamma-Aminobutyrate) shunt (module M00027, partly present)
1) L-Glutamate <=> 4-Aminobutanoate. Reaction R00261. No gene is listed for this step.
2) 4-Aminobutanoate <=> Succinate semialdehyde. 4-Aminobutanoate + 2-Oxoglutarate <=> Succinate semialdehyde + L-Glutamate (R01648, EC 2.6.1.19). Catalysed by 4-aminobutyrate aminotransferase: gabT (BZ17_3821).
3) Succinate semialdehyde <=> Succinate. Succinate semialdehyde + NAD+ + H2O <=> Succinate + NADH + H+ (R00713, EC 1.2.1.16). Catalysed by succinate-semialdehyde dehydrogenase / glutarate-semialdehyde dehydrogenase: gabD (BZ17_1199), BZ17_3056. Alternatively: Succinate semialdehyde + NADP+ + H2O <=> Succinate + NADPH + H+ (R00714, EC 1.2.1.16, 1.2.1.79). Catalysed by succinate-semialdehyde dehydrogenase / glutarate-semialdehyde dehydrogenase: gabD, BZ17_3056.

C1-unit interconversion, prokaryotes (module M00140, partly present)
1) Tetrahydrofolate <=> 5,10-Methylenetetrahydrofolate. 5,10-Methylenetetrahydrofolate + Glycine + H2O <=> Tetrahydrofolate + L-Serine (R00945, EC 2.1.2.1). Catalysed by glycine hydroxymethyltransferase: BZ17_3763.
2) 5,10-Methylenetetrahydrofolate <=> 5,10-Methenyltetrahydrofolate. 5,10-Methylenetetrahydrofolate + NADP+ <=> 5,10-Methenyltetrahydrofolate + NADPH (R01220, EC 1.5.1.5). Catalysed by methylenetetrahydrofolate dehydrogenase (NADP+) / methenyltetrahydrofolate cyclohydrolase: folD (BZ17_1509).
3) 5,10-Methenyltetrahydrofolate <=> 10-Formyltetrahydrofolate. 5,10-Methenyltetrahydrofolate + H2O <=> 10-Formyltetrahydrofolate + H+ (R01655, EC 3.5.4.9). Catalysed by methylenetetrahydrofolate dehydrogenase (NADP+) / methenyltetrahydrofolate cyclohydrolase: folD.
4) 10-Formyltetrahydrofolate <=> Tetrahydrofolate. Reaction R00943. No gene is listed for this step.

Isoleucine biosynthesis, pyruvate => 2-oxobutanoate (module M00535, partly present)
1) Pyruvate <=> (R)-2-Methylmalate. Reaction R07399. No gene is listed for this step.
2) (R)-2-Methylmalate <=> 2-Methylmaleate. (R)-2-Methylmalate <=> 2-Methylmaleate + H2O (R03896, EC 4.2.1.35). Catalysed by 3-isopropylmalate/(R)-2-methylmalate dehydratase large subunit: leuC; 3-isopropylmalate/(R)-2-methylmalate dehydratase small subunit: leuD.
3) 2-Methylmaleate <=> D-erythro-3-Methylmalate. 2-Methylmaleate + H2O <=> D-erythro-3-Methylmalate (R03898, EC 4.2.1.35). Catalysed by 3-isopropylmalate/(R)-2-methylmalate dehydratase large subunit: leuC; 3-isopropylmalate/(R)-2-methylmalate dehydratase small subunit: leuD.
4) D-erythro-3-Methylmalate <=> 2-Oxobutanoate. 2-Oxobutanoate + CO2 + NADH + H+ <=> D-erythro-3-Methylmalate + NAD+ (R00994, EC 1.1.1.85). Catalysed by 3-isopropylmalate dehydrogenase: leuB.

Ascorbate degradation, ascorbate => D-xylulose-5P (module M00550, partly present)
1) Ascorbate <=> L-Ascorbate 6-phosphate. Protein N(pi)-phospho-L-histidine + Ascorbate <=> Protein histidine + L-Ascorbate 6-phosphate (R07671, EC 2.7.1.194). Catalysed by ascorbate PTS system EIIA or EIIAB component: ptsN1 (BZ17_4039); ascorbate PTS system EIIB component: BZ17_4038; ascorbate PTS system EIIC component: BZ17_4037.
2) L-Ascorbate 6-phosphate <=> 3-Dehydro-L-gulonate 6-phosphate. Reaction R07677. No gene is listed for this step.
3) 3-Dehydro-L-gulonate 6-phosphate <=> L-Xylulose 5-phosphate. Reaction R07125. No gene is listed for this step.
4) L-Xylulose 5-phosphate <=> L-Ribulose 5-phosphate. L-Ribulose 5-phosphate <=> L-Xylulose 5-phosphate (R03244, EC 5.1.3.22). Catalysed by L-ribulose-5-phosphate 3-epimerase: BZ17_1758.
5) L-Ribulose 5-phosphate <=> D-Xylulose 5-phosphate (R05850, EC 5.1.3.4). Catalysed by L-ribulose-5-phosphate 4-epimerase: araD (BZ17_1752), araD (BZ17_311).

Cysteine biosynthesis, methionine => cysteine (module M00609, partly present)
1) L-Methionine <=> S-Adenosyl-L-methionine. Reaction R00177 (metK), as in step 1 of module M00034.
2) S-Adenosyl-L-methionine <=> S-Adenosyl-L-homocysteine. Reaction R10404. No gene is listed for this step.
3) S-Adenosyl-L-homocysteine <=> S-Ribosyl-L-homocysteine. S-Adenosyl-L-homocysteine + H2O <=> S-Ribosyl-L-homocysteine + Adenine (R00194, EC 3.2.2.9). Catalysed by adenosylhomocysteine nucleosidase: mtnN.
4) S-Ribosyl-L-homocysteine <=> L-Homocysteine. S-Ribosyl-L-homocysteine <=> (S)-4,5-Dihydroxypentane-2,3-dione + L-Homocysteine (R01291, EC 4.4.1.21). Catalysed by S-ribosylhomocysteine lyase: luxS (BZ17_1721).
5) L-Homocysteine <=> L-Cystathionine. Reaction R10305. No gene is listed for this step.
6) L-Cystathionine <=> L-Cysteine. Reaction R01001. No gene is listed for this step.

Thiamine salvage pathway, HMP/HET => TMP (module M00899, partly present)
1) 5-(2-Hydroxyethyl)-4-methylthiazole <=> 4-Methyl-5-(2-phosphooxyethyl)thiazole. Reaction R04448. No gene is listed for this step.
2) New starting compound: 4-Amino-5-hydroxymethyl-2-methylpyrimidine <=> 4-Amino-2-methyl-5-(phosphooxymethyl)pyrimidine. ATP + 4-Amino-5-hydroxymethyl-2-methylpyrimidine <=> ADP + 4-Amino-2-methyl-5-(phosphooxymethyl)pyrimidine (R03471, EC 2.7.1.49). Catalysed by hydroxymethylpyrimidine/phosphomethylpyrimidine kinase: thiD.
3) 4-Amino-2-methyl-5-(phosphooxymethyl)pyrimidine <=> 4-Amino-5-hydroxymethyl-2-methylpyrimidine diphosphate. Reaction R04509 (thiD), as in step 7 of module M00127.
4) 4-Amino-5-hydroxymethyl-2-methylpyrimidine diphosphate + 4-Methyl-5-(2-phosphooxyethyl)thiazole <=> Thiamin monophosphate. 4-Amino-5-hydroxymethyl-2-methylpyrimidine diphosphate + 4-Methyl-5-(2-phosphooxyethyl)thiazole <=> Diphosphate + Thiamin monophosphate (R03223, EC 2.5.1.3). Catalysed by thiamine-phosphate pyrophosphorylase: thiE.

C10-C20 isoprenoid biosynthesis, bacteria (module M00364, partly present)
1) Dimethylallyl diphosphate + Isopentenyl diphosphate <=> Geranyl diphosphate. Dimethylallyl diphosphate + Isopentenyl diphosphate <=> Diphosphate + Geranyl diphosphate (R01658, EC 2.5.1.1). Catalysed by farnesyl diphosphate synthase: ispA (BZ17_1606).
2) Geranyl diphosphate + Isopentenyl diphosphate <=> trans,trans-Farnesyl diphosphate. Geranyl diphosphate + Isopentenyl diphosphate <=> Diphosphate + trans,trans-Farnesyl diphosphate (R02003, EC 2.5.1.10). Catalysed by farnesyl diphosphate synthase: ispA.
3) trans,trans-Farnesyl diphosphate + Isopentenyl diphosphate <=> Geranylgeranyl diphosphate. Reaction R02061. No gene is listed for this step.

Staphylopine biosynthesis, L-histidine => staphylopine (module M00949, partly present)
1) L-Histidine <=> D-Histidine. Reaction R12313. No gene is listed for this step.
2) D-Histidine <=> (2S)-2-Amino-4-{[(1R)-1-carboxy-2-(1H-imidazol-4-yl)ethyl]amino}butanoate. S-Adenosyl-L-methionine + D-Histidine <=> (2S)-2-Amino-4-{[(1R)-1-carboxy-2-(1H-imidazol-4-yl)ethyl]amino}butanoate + 5'-Methylthioadenosine (R12341, EC 2.5.1.152). Catalysed by histidine 2-aminobutanoyltransferase: BZ17_1147.
3) (2S)-2-Amino-4-{[(1R)-1-carboxy-2-(1H-imidazol-4-yl)ethyl]amino}butanoate <=> Staphylopine. Staphylopine + NADP+ + H2O <=> (2S)-2-Amino-4-{[(1R)-1-carboxy-2-(1H-imidazol-4-yl)ethyl]amino}butanoate + Pyruvate + NADPH + H+ (R12237, EC 1.5.1.52). Catalysed by staphylopine/pseudopaline/yersinopine dehydrogenase: BZ17_1146.

Guanine ribonucleotide degradation, GMP => Urate (module M00959, partly present)
1) GMP <=> Guanosine. GMP + H2O <=> Guanosine + Orthophosphate (R01227, EC 3.1.3.5, 3.1.3.-). Catalysed by 5'-nucleotidase: BZ17_1421; 5'/3'-nucleotidase: surE; 5'-nucleotidase / UDP-sugar diphosphatase: BZ17_1530; GMP/IMP 5'-nucleotidase: BZ17_2826.
2) Guanosine <=> Guanine. Guanosine + Orthophosphate <=> Guanine + alpha-D-Ribose 1-phosphate (R02147, EC 2.4.2.1). Catalysed by purine-nucleoside phosphorylase: xapA; purine-nucleoside phosphorylase: deoD; purine-nucleoside/S-methyl-5'-thioadenosine phosphorylase / adenosine deaminase: BZ17_1704; purine/pyrimidine-nucleoside phosphorylase: BZ17_1635.
3) Guanine <=> Xanthine. Reaction R01676. No gene is listed for this step.
4) Xanthine <=> Urate. Reaction R02103 or R02107. No gene is listed for this step.

GDP-DDmanHep biosynthesis, sedoheptulose-7P => GDP-DDmanHep (module M01028, partly present)
1) Sedoheptulose 7-phosphate <=> D-glycero-alpha-D-manno-Heptose 7-phosphate (R09769, EC 5.3.1.28). Catalysed by D-sedoheptulose 7-phosphate isomerase: gmhA.
2) D-glycero-alpha-D-manno-Heptose 7-phosphate <=> D-glycero-alpha-D-manno-Heptose 1,7-bisphosphate. Reaction R09770. No gene is listed for this step.
3) D-glycero-alpha-D-manno-Heptose 1,7-bisphosphate <=> D-glycero-alpha-D-manno-Heptose 1-phosphate. D-glycero-alpha-D-manno-Heptose 1,7-bisphosphate + H2O <=> D-glycero-alpha-D-manno-Heptose 1-phosphate + Orthophosphate (R09771, EC 3.1.3.83). Catalysed by D-glycero-D-manno-heptose 1,7-bisphosphate phosphatase: gmhB.
4) D-glycero-alpha-D-manno-Heptose 1-phosphate <=> GDP-D-glycero-alpha-D-manno-heptose. Reaction R09772. No gene is listed for this step.

Further reactions
3-Oxopropanoate <=> 3-Hydroxypropanoate. 3-Hydroxypropanoate + NADP+ <=> 3-Oxopropanoate + NADPH + H+ (R09289, EC 1.1.1.-). Catalysed by 3-hydroxy acid dehydrogenase / malonic semialdehyde reductase: ydfG (BZ17_265).
3-Hydroxypropionyl-CoA <=> Propenoyl-CoA. 3-Hydroxypropionyl-CoA <=> Propenoyl-CoA + H2O (R03045, EC 4.2.1.17). Catalysed by 3-hydroxyacyl-CoA dehydrogenase / enoyl-CoA hydratase / 3-hydroxybutyryl-CoA epimerase: fadJ; 3-hydroxyacyl-CoA dehydrogenase / enoyl-CoA hydratase / 3-hydroxybutyryl-CoA epimerase / enoyl-CoA isomerase: fadB.
Propenoyl-CoA <=> Propanoyl-CoA. Propanoyl-CoA + NADP+ <=> Propenoyl-CoA + NADPH + H+ (R00919, EC 1.3.1.-). Catalysed by acrylyl-CoA reductase (NADPH): BZ17_3034.
(3S)-Citramalyl-CoA <=> Acetyl-CoA + Pyruvate (R00237, EC 4.1.3.25). Catalysed by (S)-citramalyl-CoA lyase: BZ17_545.
2-Hydroxymuconate <=> gamma-Oxalocrotonate (R03966, EC 5.3.2.6). Catalysed by 4-oxalocrotonate tautomerase: dmpI (BZ17_2756).
Acetaldehyde <=> Acetyl-CoA. Acetaldehyde + CoA + NAD+ <=> Acetyl-CoA + NADH + H+ (R00228, EC 1.2.1.10). Catalysed by acetaldehyde dehydrogenase / alcohol dehydrogenase: adhE (BZ17_359).
2-Hydroxy-5-methyl-cis,cis-muconate <=> 2-Oxo-5-methyl-cis-muconate (R05389, EC 5.3.2.6). Catalysed by 4-oxalocrotonate tautomerase: dmpI.
3-Oxo-OPC8-CoA <=> OPC6-CoA. OPC6-CoA + Acetyl-CoA <=> CoA + 3-Oxo-OPC8-CoA (R07891, EC 2.3.1.16). Catalysed by acetyl-CoA acyltransferase: fadA, fadI.
3-Oxo-OPC6-CoA <=> OPC4-CoA. OPC4-CoA + Acetyl-CoA <=> CoA + 3-Oxo-OPC6-CoA (R07895, EC 2.3.1.16). Catalysed by acetyl-CoA acyltransferase: fadA, fadI.
3-Oxo-OPC4-CoA <=> (+)-7-Isojasmonic acid CoA. (+)-7-Isojasmonic acid CoA + Acetyl-CoA <=> CoA + 3-Oxo-OPC4-CoA (R07899, EC 2.3.1.16). Catalysed by acetyl-CoA acyltransferase: fadA, fadI.
2-Oxoglutarate <=> L-Glutamate. L-Glutamate + NADP+ + H2O <=> 2-Oxoglutarate + Ammonia + NADPH + H+ (R00248, EC 1.4.1.13, 1.4.1.4). Catalysed by glutamate dehydrogenase (NADP+): gdhA (BZ17_2772); glutamate synthase (NADPH) large chain: BZ17_3100; glutamate synthase (NADPH) small chain: BZ17_3099.
Acetoacetyl-CoA + Acetyl-CoA <=> (S)-3-Hydroxy-3-methylglutaryl-CoA. (S)-3-Hydroxy-3-methylglutaryl-CoA + CoA <=> Acetyl-CoA + H2O + Acetoacetyl-CoA (R01978, EC 2.3.3.10). Catalysed by hydroxymethylglutaryl-CoA synthase: BZ17_1041.
trans-Anhydromevalonate 5-phosphate <=> Isopentenyl phosphate. trans-Anhydromevalonate 5-phosphate <=> Isopentenyl phosphate + CO2 (R12895, EC 4.1.1.126). Catalysed by flavin prenyltransferase: BZ17_4028.
5-Oxopentanoate <=> Glutarate. 5-Oxopentanoate + NAD+ + H2O <=> Glutarate + NADH + H+ (R02401, EC 1.2.1.20). Catalysed by succinate-semialdehyde dehydrogenase / glutarate-semialdehyde dehydrogenase: gabD, BZ17_3056.
L-Lysine <=> D-Lysine (R00460, EC 5.1.1.10). Catalysed by amino-acid racemase: BZ17_4014; amino-acid racemase: alr (BZ17_61).
L-2-Aminoadipate <=> 2-Oxoadipate. L-2-Aminoadipate + 2-Oxoglutarate <=> 2-Oxoadipate + L-Glutamate (R01939, EC 2.6.1.39). Catalysed by 2-aminoadipate transaminase: BZ17_537.
2-Oxoadipate <=> (R)-2-Hydroxyglutarate. 2-Oxoadipate + Oxygen <=> (R)-2-Hydroxyglutarate + CO2 (R13011, EC 1.13.11.93). Catalysed by 2-oxoadipate dioxygenase/decarboxylase: BZ17_1095.
(R)-2-Hydroxyglutarate <=> 2-Oxoglutarate (R13036, EC 1.1.-.-). Catalysed by (R)-2-hydroxyglutarate dehydrogenase: BZ17_138.
Hydroxypyruvate <=> D-Glycerate. D-Glycerate + NAD+ <=> Hydroxypyruvate + NADH + H+ (R01388, EC 1.1.1.81). Catalysed by glyoxylate/hydroxypyruvate/2-ketogluconate reductase: BZ17_2671.
D-Glycerate <=> 2-Phospho-D-glycerate. D-Glycerate + ATP <=> 2-Phospho-D-glycerate + ADP (R08572, EC 2.7.1.165). Catalysed by glycerate 2-kinase: BZ17_2764.
